One subsystem of Path2Models BMID000000141654, a genome-scale metabolic model of Bacteroides helcogenes (strain ATCC 35417 / DSM 20613 / JCM 6297 / P 36-108): 10 reactions and 10 genes.
The model assigns no subsystems; reactions are grouped by the KEGG pathway of their KEGG reaction, so a group may be only a fragment of its pathway. Arrows are two-way because the pipeline did not curate directions.

1. Digalactosylceramide galactohydrolase, EC 3.2.1.22
   H2O + lactosyl-N-acylsphingosine ⇌ D-galactosyl-N-acylsphingosine + D-galactopyranose  (intracellular)
   Genes: Bache_2698

2. Acylneuraminyl hydrolase, EC 3.2.1.18
   H2O + GM4 ⇌ H(+) + N-acetylneuraminate + D-galactosyl-N-acylsphingosine  (intracellular)
   Genes: Bache_2784

3. Sulfatide sulfohydrolase, EC 3.1.6.1, 3.1.6.8
   2 H(+) + D-galactosyl-N-acylsphingosine + sulfate ⇌ galactosylceramide sulfate + H2O  (intracellular)
   Genes: Bache_0047

4. R06099, EC 3.2.1.23
   H2O + lactosyl-N-acylsphingosine ⇌ beta-D-glucosyl-(1<->1)-ceramide + D-galactopyranose  (intracellular)
   Genes: Bache_0026 or Bache_0093 or Bache_0237 or Bache_0502

5. D-Glucosyl-N-acylsphingosine glucohydrolase, EC 3.2.1.45, 3.2.1.62
   H2O + beta-D-glucosyl-(1<->1)-ceramide ⇌ N-acylsphingosine + D-glucopyranose  (intracellular)
   Genes: Bache_0611

6. UDP-glucose:N-acylsphingosine D-glucosyltransferase, EC 2.4.1.80
   H(+) + UDP + beta-D-glucosyl-(1<->1)-ceramide ⇌ N-acylsphingosine + UDP-D-glucose(2-)  (intracellular)
   Genes: Bache_0611

7. Sphingomyelin cholinephosphohydrolase, EC 3.1.4.12, 3.1.4.3
   H2O + N-acyl-sphingosylphosphocholine ⇌ H(+) + N-acylsphingosine + choline phosphate  (intracellular)
   Genes: MetaCyc_GHID_2414_MONOMER

8. ceramide:phosphatidylcholine cholinephosphotransferase, EC 2.7.8.27, 2.7.8.3
   N-acylsphingosine + a 1,2-diacyl-sn-glycero-3-phosphocholine ⇌ N-acyl-sphingosylphosphocholine + 1,2-diacyl-sn-glycerol  (intracellular)

9. UDP-galactose:beta-D-glucosyl-(1<->1)-ceramide beta-1,4-galactosyltransferase, EC 2.4.1.274, 2.4.1.275
   H(+) + UDP + lactosyl-N-acylsphingosine ⇌ beta-D-glucosyl-(1<->1)-ceramide + UDP-alpha-D-galactose  (intracellular)
   Genes: Bache_0026 or Bache_0093 or Bache_0237 or Bache_0502

10. Palmitoyl-CoA:L-serine C-palmitoyltransferase (decarboxylating), EC 2.3.1.50
   H(+) + L-serine + palmitoyl-CoA ⇌ CoA + CO(2) + 3-dehydro-D-sphinganine  (intracellular)
   Genes: MetaCyc_GHID_2378_MONOMER

Genes: Bache_2698, Bache_2784, Bache_0026, Bache_0093, Bache_0237, Bache_0502, Bache_0611, Bache_0047, MetaCyc_GHID_2414_MONOMER, MetaCyc_GHID_2378_MONOMER

Subsystem: Sphingolipid metabolism